Fatty acid activation in an organism or community that the file does not name
Subsystem of lane121s003978_shovill (franciscozorrilla/soil_auxo), a genome-scale metabolic model of an organism or community that the file does not name. It holds 3 reactions and 4 genes.
The model file names no subsystems; reactions are grouped by the subsystem or pathway that their identifiers have in BiGG, VMH, KEGG or MetaCyc, so a group may be only a fragment of its pathway.

- ATP + CoA + Hexadecanoate (n-C16:0) → AMP + Palmitoyl-CoA (n-C16:0CoA) + Diphosphate in the cytosol. Fatty acid  CoA ligase  hexadecanoate (EC 6.2.1.3), encoded by contig00001_239 or contig00003_217 or contig00005_84 or contig00007_64.
- ATP + CoA + Hexadecenoate (n-C16:1) → AMP + Hexadecenoyl-CoA (n-C16:1CoA) + Diphosphate in the cytosol. Fatty acid  CoA ligase  hexadecenoate, encoded by contig00001_239 or contig00003_217 or contig00005_84 or contig00007_64.
- ATP + CoA + Octadecenoate (n-C18:1) → AMP + Octadecenoyl-CoA (n-C18:1CoA) + Diphosphate in the cytosol. Fatty acid  CoA ligase  octadecenoate, encoded by contig00001_239 or contig00003_217 or contig00005_84 or contig00007_64.

Genes: contig00001_239, contig00003_217, contig00005_84, contig00007_64